Valine, leucine, and isoleucine metabolism in Homo sapiens
Subsystem of ecModel_batch (SysBioChalmers/EnzymeConstrained_humanModels), a genome-scale metabolic model of Homo sapiens. It holds 102 reactions and 42 genes.

- AKG [cytosol] + valine [cytosol] + 2.2474e-07 prot_P54687 [extracellular] → 3-methyl-2-oxobutyrate [cytosol] + glutamate [cytosol]. (No1), encoded by BCAT1.
- 3-methyl-2-oxobutyrate + H+ + NADH → pmet_2HIVc in the cytosol. Formation of 2-Hydroxy-Isovalerate (arm), encoded by (LDHB and LDHA) or LDHB or LDHA or UEVLD or LDHC.
- 1.0415e-06 prot_P07195 [extracellular] + 1.0415e-06 prot_P00338 [extracellular] + pmet_2HIVc [cytosol] → NAD+ [cytosol] + 2-Hydroxy-Isovalerate [cytosol]. Formation of 2-Hydroxy-Isovalerate (No1), encoded by LDHB and LDHA.
- NAD+ + 2-Hydroxy-Isovalerate → pmet_2HIVc_REV in the cytosol. Formation of 2-Hydroxy-Isovalerate (reversible) (arm), encoded by (LDHB and LDHA) or LDHB or LDHA or UEVLD or LDHC.
- 4.6296e-06 prot_P07195 [extracellular] + 4.6296e-06 prot_P00338 [extracellular] + pmet_2HIVc_REV [cytosol] → 3-methyl-2-oxobutyrate [cytosol] + H+ [cytosol] + NADH [cytosol]. Formation of 2-Hydroxy-Isovalerate (reversible) (No1), encoded by LDHB and LDHA.
- 4.6296e-06 prot_P07195 [extracellular] + pmet_2HIVc_REV [cytosol] → 3-methyl-2-oxobutyrate [cytosol] + H+ [cytosol] + NADH [cytosol]. Formation of 2-Hydroxy-Isovalerate (reversible) (No2), encoded by LDHB.
- 4.6296e-06 prot_P00338 [extracellular] + pmet_2HIVc_REV [cytosol] → 3-methyl-2-oxobutyrate [cytosol] + H+ [cytosol] + NADH [cytosol]. Formation of 2-Hydroxy-Isovalerate (reversible) (No3), encoded by LDHA.
- 4.6296e-06 prot_Q8IX04 [extracellular] + pmet_2HIVc_REV [cytosol] → 3-methyl-2-oxobutyrate [cytosol] + H+ [cytosol] + NADH [cytosol]. Formation of 2-Hydroxy-Isovalerate (reversible) (No4), encoded by UEVLD.
- 4.6296e-06 prot_P07864 [extracellular] + pmet_2HIVc_REV [cytosol] → 3-methyl-2-oxobutyrate [cytosol] + H+ [cytosol] + NADH [cytosol]. Formation of 2-Hydroxy-Isovalerate (reversible) (No5), encoded by LDHC.
- 1.0415e-06 prot_P07195 [extracellular] + pmet_2HIVc [cytosol] → NAD+ [cytosol] + 2-Hydroxy-Isovalerate [cytosol]. Formation of 2-Hydroxy-Isovalerate (No2), encoded by LDHB.
- 1.0415e-06 prot_P00338 [extracellular] + pmet_2HIVc [cytosol] → NAD+ [cytosol] + 2-Hydroxy-Isovalerate [cytosol]. Formation of 2-Hydroxy-Isovalerate (No3), encoded by LDHA.
- 1.0415e-06 prot_Q8IX04 [extracellular] + pmet_2HIVc [cytosol] → NAD+ [cytosol] + 2-Hydroxy-Isovalerate [cytosol]. Formation of 2-Hydroxy-Isovalerate (No4), encoded by UEVLD.
- 1.0415e-06 prot_P07864 [extracellular] + pmet_2HIVc [cytosol] → NAD+ [cytosol] + 2-Hydroxy-Isovalerate [cytosol]. Formation of 2-Hydroxy-Isovalerate (No5), encoded by LDHC.
- AKG [cytosol] + isoleucine [cytosol] + 2.2474e-07 prot_P54687 [extracellular] → 2-oxo-3-methylvalerate [cytosol] + glutamate [cytosol]. (No1), encoded by BCAT1.
- 2-oxo-3-methylvalerate + H+ + NADH → pmet_2H3MVc in the cytosol. Formation of 2-Hydroxy-3-Methyl-Valerate (arm), encoded by (LDHB and LDHA) or LDHB or LDHA or UEVLD or LDHC.
- 1.0415e-06 prot_P07195 [extracellular] + 1.0415e-06 prot_P00338 [extracellular] + pmet_2H3MVc [cytosol] → NAD+ [cytosol] + 2-Hydroxy-3-Methyl-Valerate [cytosol]. Formation of 2-Hydroxy-3-Methyl-Valerate (No1), encoded by LDHB and LDHA.
- NAD+ + 2-Hydroxy-3-Methyl-Valerate → pmet_2H3MVc_REV in the cytosol. Formation of 2-Hydroxy-3-Methyl-Valerate (reversible) (arm), encoded by (LDHB and LDHA) or LDHB or LDHA or UEVLD or LDHC.
- 4.6296e-06 prot_P07195 [extracellular] + 4.6296e-06 prot_P00338 [extracellular] + pmet_2H3MVc_REV [cytosol] → 2-oxo-3-methylvalerate [cytosol] + H+ [cytosol] + NADH [cytosol]. Formation of 2-Hydroxy-3-Methyl-Valerate (reversible) (No1), encoded by LDHB and LDHA.
- 4.6296e-06 prot_P07195 [extracellular] + pmet_2H3MVc_REV [cytosol] → 2-oxo-3-methylvalerate [cytosol] + H+ [cytosol] + NADH [cytosol]. Formation of 2-Hydroxy-3-Methyl-Valerate (reversible) (No2), encoded by LDHB.
- 4.6296e-06 prot_P00338 [extracellular] + pmet_2H3MVc_REV [cytosol] → 2-oxo-3-methylvalerate [cytosol] + H+ [cytosol] + NADH [cytosol]. Formation of 2-Hydroxy-3-Methyl-Valerate (reversible) (No3), encoded by LDHA.
- 4.6296e-06 prot_Q8IX04 [extracellular] + pmet_2H3MVc_REV [cytosol] → 2-oxo-3-methylvalerate [cytosol] + H+ [cytosol] + NADH [cytosol]. Formation of 2-Hydroxy-3-Methyl-Valerate (reversible) (No4), encoded by UEVLD.
- 4.6296e-06 prot_P07864 [extracellular] + pmet_2H3MVc_REV [cytosol] → 2-oxo-3-methylvalerate [cytosol] + H+ [cytosol] + NADH [cytosol]. Formation of 2-Hydroxy-3-Methyl-Valerate (reversible) (No5), encoded by LDHC.
- 1.0415e-06 prot_P07195 [extracellular] + pmet_2H3MVc [cytosol] → NAD+ [cytosol] + 2-Hydroxy-3-Methyl-Valerate [cytosol]. Formation of 2-Hydroxy-3-Methyl-Valerate (No2), encoded by LDHB.
- 1.0415e-06 prot_P00338 [extracellular] + pmet_2H3MVc [cytosol] → NAD+ [cytosol] + 2-Hydroxy-3-Methyl-Valerate [cytosol]. Formation of 2-Hydroxy-3-Methyl-Valerate (No3), encoded by LDHA.
- 1.0415e-06 prot_Q8IX04 [extracellular] + pmet_2H3MVc [cytosol] → NAD+ [cytosol] + 2-Hydroxy-3-Methyl-Valerate [cytosol]. Formation of 2-Hydroxy-3-Methyl-Valerate (No4), encoded by UEVLD.
- 1.0415e-06 prot_P07864 [extracellular] + pmet_2H3MVc [cytosol] → NAD+ [cytosol] + 2-Hydroxy-3-Methyl-Valerate [cytosol]. Formation of 2-Hydroxy-3-Methyl-Valerate (No5), encoded by LDHC.
- 2-methyl-3-oxopropanoate + H2O + NAD+ → pmet_HMR_4797 in the cytosol. (arm), encoded by ALDH3A2 or ALDH2 or ALDH1B1 or ALDH9A1 or ALDH7A1.
- 7.9365e-05 prot_P51648 [extracellular] + pmet_HMR_4797 [cytosol] → 2 H+ [cytosol] + methylmalonate [cytosol] + NADH [cytosol]. (No1), encoded by ALDH3A2.
- 7.9365e-05 prot_P05091 [extracellular] + pmet_HMR_4797 [cytosol] → 2 H+ [cytosol] + methylmalonate [cytosol] + NADH [cytosol]. (No2), encoded by ALDH2.
- 7.9365e-05 prot_P30837 [extracellular] + pmet_HMR_4797 [cytosol] → 2 H+ [cytosol] + methylmalonate [cytosol] + NADH [cytosol]. (No3), encoded by ALDH1B1.
- 7.9365e-05 prot_P49189 [extracellular] + pmet_HMR_4797 [cytosol] → 2 H+ [cytosol] + methylmalonate [cytosol] + NADH [cytosol]. (No4), encoded by ALDH9A1.
- 7.9365e-05 prot_P49419 [extracellular] + pmet_HMR_4797 [cytosol] → 2 H+ [cytosol] + methylmalonate [cytosol] + NADH [cytosol]. (No5), encoded by ALDH7A1.
- AKG [cytosol] + leucine [cytosol] + 2.2474e-07 prot_P54687 [extracellular] → 4-methyl-2-oxopentanoate [cytosol] + glutamate [cytosol]. (No1), encoded by BCAT1.
- 2-methyl-3-oxopropanoate [cytosol] + H2O [cytosol] + O2 [cytosol] + 9.2593e-06 prot_Q06278 [extracellular] → H+ [cytosol] + H2O2 [cytosol] + methylmalonate [cytosol]. (No1), encoded by AOX1.
- 2-methylacetoacetyl-CoA [mitochondria] + CoA [mitochondria] + 1.8769e-05 prot_P40939 [extracellular] + 1.8769e-05 prot_P42765 [extracellular] + 1.8769e-05 prot_P55084 [extracellular] → acetyl-CoA [mitochondria] + propanoyl-CoA [mitochondria]. (No1), encoded by HADHA and HADHB and ACAA2.
- ATP [mitochondria] + HCO3- [mitochondria] + propanoyl-CoA [mitochondria] + 0.00013889 prot_P05165 [extracellular] + 0.00013889 prot_P05166 [extracellular] → ADP [mitochondria] + H+ [mitochondria] + methylmalonyl-CoA [mitochondria] + Pi [mitochondria]. (No1), encoded by PCCB and PCCA.
- methylmalonyl-CoA [mitochondria] + 1.1574e-06 prot_Q96PE7 [extracellular] → (R)-methylmalonyl-CoA [mitochondria]. (No1), encoded by MCEE.
- (R)-methylmalonyl-CoA [mitochondria] + 7.0323e-05 prot_P22033 [extracellular] → succinyl-CoA [mitochondria]. (No1), encoded by MMUT.
- H+ [mitochondria] + methylmalonyl-CoA [mitochondria] + 2.0576e-06 prot_O95822 [extracellular] → CO2 [mitochondria] + propanoyl-CoA [mitochondria]. (No1), encoded by MLYCD.
- propanoyl-CoA [mitochondria] + ubiquinone [mitochondria] + 1.4468e-05 prot_P11310 [extracellular] → acrylyl-CoA [mitochondria] + ubiquinol [mitochondria]. (No1), encoded by ACADM.
- AMP + H+ + propanoyl-CoA → pmet_HMR_3796 in the mitochondria. (arm), encoded by ACSS3 or ACSS2 or ACSS1.
- 2.9551e-08 prot_Q9H6R3 [extracellular] + pmet_HMR_3796 [mitochondria] → CoA [mitochondria] + propinol adenylate [mitochondria]. (No1), encoded by ACSS3.
- CoA + propinol adenylate → pmet_HMR_3796_REV in the mitochondria. (reversible) (arm), encoded by ACSS3 or ACSS2 or ACSS1.
- 1.917e-06 prot_Q9H6R3 [extracellular] + pmet_HMR_3796_REV [mitochondria] → AMP [mitochondria] + H+ [mitochondria] + propanoyl-CoA [mitochondria]. (reversible) (No1), encoded by ACSS3.
- 1.917e-06 prot_Q9NR19 [extracellular] + pmet_HMR_3796_REV [mitochondria] → AMP [mitochondria] + H+ [mitochondria] + propanoyl-CoA [mitochondria]. (reversible) (No2), encoded by ACSS2.
- 1.917e-06 prot_Q9NUB1 [extracellular] + pmet_HMR_3796_REV [mitochondria] → AMP [mitochondria] + H+ [mitochondria] + propanoyl-CoA [mitochondria]. (reversible) (No3), encoded by ACSS1.
- 2.9551e-08 prot_Q9NR19 [extracellular] + pmet_HMR_3796 [mitochondria] → CoA [mitochondria] + propinol adenylate [mitochondria]. (No2), encoded by ACSS2.
- 2.9551e-08 prot_Q9NUB1 [extracellular] + pmet_HMR_3796 [mitochondria] → CoA [mitochondria] + propinol adenylate [mitochondria]. (No3), encoded by ACSS1.
- AKG [mitochondria] + valine [mitochondria] + 2.2474e-07 prot_O15382 [extracellular] → 3-methyl-2-oxobutyrate [mitochondria] + glutamate [mitochondria]. (No1), encoded by BCAT2.
- 3-methyl-2-oxobutyrate [mitochondria] + CoA [mitochondria] + NAD+ [mitochondria] + 2.9551e-05 prot_P12694 [extracellular] + 2.9551e-05 prot_P21953 [extracellular] + 2.9551e-05 prot_Q6ZNR0 [extracellular] → CO2 [mitochondria] + isobutyryl-CoA [mitochondria] + NADH [mitochondria]. (No1), encoded by BCKDHB and TMEM91 and BCKDHA.
- isobutyryl-CoA + ubiquinone → pmet_HMR_3751 in the mitochondria. (arm), encoded by ACADS or ACADSB.
- 6.825e-06 prot_P16219 [extracellular] + pmet_HMR_3751 [mitochondria] → methacrylyl-CoA [mitochondria] + ubiquinol [mitochondria]. (No1), encoded by ACADS.
- H2O [mitochondria] + methacrylyl-CoA [mitochondria] + 4.9017e-08 prot_P30084 [extracellular] + 4.9017e-08 prot_P40939 [extracellular] + 4.9017e-08 prot_Q08426 [extracellular] → 3-hydroxyisobutyryl-CoA [mitochondria]. (No1), encoded by HADHA and EHHADH and ECHS1.
- 3-hydroxyisobutyryl-CoA [mitochondria] + H2O [mitochondria] + 3.1211e-06 prot_Q6NVY1 [extracellular] → 3-hydroxyisobutyrate [mitochondria] + CoA [mitochondria] + H+ [mitochondria]. (No1), encoded by HIBCH.
- 3-hydroxyisobutyrate + NAD+ → pmet_HMR_3757 in the mitochondria. (arm), encoded by HSD17B10 or HIBADH or HADH.
- 1.5288e-07 prot_Q99714 [extracellular] + pmet_HMR_3757 [mitochondria] → 2-methyl-3-oxopropanoate [mitochondria] + H+ [mitochondria] + NADH [mitochondria]. (No1), encoded by HSD17B10.
- 2-methyl-3-oxopropanoate [mitochondria] + CoA [mitochondria] + NAD+ [mitochondria] + 2.2046e-05 prot_Q02252 [extracellular] → (R)-methylmalonyl-CoA [mitochondria] + H+ [mitochondria] + NADH [mitochondria]. (No1), encoded by ALDH6A1.
- 2-methyl-3-oxopropanoate [mitochondria] + CoA [mitochondria] + NAD+ [mitochondria] + 2.2046e-05 prot_Q02252 [extracellular] → CO2 [mitochondria] + NADH [mitochondria] + propanoyl-CoA [mitochondria]. (No1), encoded by ALDH6A1.
- 2-methyl-3-oxopropanoate [mitochondria] + glutamate [mitochondria] + 9.5238e-06 prot_P80404 [extracellular] → AKG [mitochondria] + L-3-amino-isobutanoate [mitochondria]. (No1), encoded by ABAT.
- AKG [mitochondria] + isoleucine [mitochondria] + 2.2474e-07 prot_O15382 [extracellular] → 2-oxo-3-methylvalerate [mitochondria] + glutamate [mitochondria]. (No1), encoded by BCAT2.
- 2-oxo-3-methylvalerate [mitochondria] + H+ [mitochondria] + lipoamide [mitochondria] + 2.9551e-05 prot_P12694 [extracellular] + 2.9551e-05 prot_P21953 [extracellular] + 2.9551e-05 prot_Q6ZNR0 [extracellular] → CO2 [mitochondria] + S-(2-methylbutanoyl)-dihydrolipoamide [mitochondria]. (No1), encoded by BCKDHB and TMEM91 and BCKDHA.
- CoA [mitochondria] + S-(2-methylbutanoyl)-dihydrolipoamide [mitochondria] + 6.2749e-06 prot_P11182 [extracellular] → 2-methylbutyryl-CoA [mitochondria] + dihydrolipoamide [mitochondria]. (No1), encoded by DBT.
- 2-methylbutyryl-CoA + ubiquinone → pmet_HMR_3783 in the mitochondria. (arm), encoded by ACADS or ACADSB.
- 6.825e-06 prot_P16219 [extracellular] + pmet_HMR_3783 [mitochondria] → tiglyl-CoA [mitochondria] + ubiquinol [mitochondria]. (No1), encoded by ACADS.
- H2O [mitochondria] + tiglyl-CoA [mitochondria] + 4.9017e-08 prot_P30084 [extracellular] + 4.9017e-08 prot_P40939 [extracellular] + 4.9017e-08 prot_Q08426 [extracellular] → (S)-3-hydroxy-2-methylbutyryl-CoA [mitochondria]. (No1), encoded by HADHA and EHHADH and ECHS1.
- (S)-3-hydroxy-2-methylbutyryl-CoA + NAD+ → pmet_HMR_3823 in the mitochondria. (arm), encoded by HSD17B10 or HADH.
- 1.5288e-07 prot_Q99714 [extracellular] + pmet_HMR_3823 [mitochondria] → 2-methylacetoacetyl-CoA [mitochondria] + H+ [mitochondria] + NADH [mitochondria]. (No1), encoded by HSD17B10.
- 2-methylacetoacetyl-CoA + H+ + NADH → pmet_HMR_3823_REV in the mitochondria. (reversible) (arm), encoded by HSD17B10 or HADH.
- 5.4466e-07 prot_Q99714 [extracellular] + pmet_HMR_3823_REV [mitochondria] → (S)-3-hydroxy-2-methylbutyryl-CoA [mitochondria] + NAD+ [mitochondria]. (reversible) (No1), encoded by HSD17B10.
- 5.4466e-07 prot_Q16836 [extracellular] + pmet_HMR_3823_REV [mitochondria] → (S)-3-hydroxy-2-methylbutyryl-CoA [mitochondria] + NAD+ [mitochondria]. (reversible) (No2), encoded by HADH.
- 1.5288e-07 prot_Q16836 [extracellular] + pmet_HMR_3823 [mitochondria] → 2-methylacetoacetyl-CoA [mitochondria] + H+ [mitochondria] + NADH [mitochondria]. (No2), encoded by HADH.
- tiglyl-CoA + ubiquinol → pmet_HMR_3783_REV in the mitochondria. (reversible) (arm), encoded by ACADS or ACADSB.
- 6.825e-06 prot_P16219 [extracellular] + pmet_HMR_3783_REV [mitochondria] → 2-methylbutyryl-CoA [mitochondria] + ubiquinone [mitochondria]. (reversible) (No1), encoded by ACADS.
- 6.825e-06 prot_P45954 [extracellular] + pmet_HMR_3783_REV [mitochondria] → 2-methylbutyryl-CoA [mitochondria] + ubiquinone [mitochondria]. (reversible) (No2), encoded by ACADSB.
- 6.825e-06 prot_P45954 [extracellular] + pmet_HMR_3783 [mitochondria] → tiglyl-CoA [mitochondria] + ubiquinol [mitochondria]. (No2), encoded by ACADSB.
- dihydrolipoamide [mitochondria] + isobutyryl-CoA [mitochondria] + 6.2749e-06 prot_P11182 [extracellular] → CoA [mitochondria] + S-(2-methylpropanoyl)-dihydrolipoamide [mitochondria]. (reversible) (No1), encoded by DBT.
- CoA [mitochondria] + S-(2-methylpropanoyl)-dihydrolipoamide [mitochondria] + 6.2749e-06 prot_P11182 [extracellular] → dihydrolipoamide [mitochondria] + isobutyryl-CoA [mitochondria]. (No1), encoded by DBT.
- 2-oxo-3-methylvalerate [mitochondria] + CoA [mitochondria] + NAD+ [mitochondria] + 2.9551e-05 prot_P12694 [extracellular] + 2.9551e-05 prot_P21953 [extracellular] + 2.9551e-05 prot_Q6ZNR0 [extracellular] → 2-methylbutyryl-CoA [mitochondria] + CO2 [mitochondria] + NADH [mitochondria]. (No1), encoded by BCKDHB and TMEM91 and BCKDHA.
- 2-methyl-3-oxopropanoate [mitochondria] + glutamate [mitochondria] + 9.5238e-06 prot_P80404 [extracellular] → AKG [mitochondria] + D-3-amino-isobutanoate [mitochondria]. (No1), encoded by ABAT.
- AKG [mitochondria] + leucine [mitochondria] + 2.2474e-07 prot_O15382 [extracellular] → 4-methyl-2-oxopentanoate [mitochondria] + glutamate [mitochondria]. (No1), encoded by BCAT2.
- 4-methyl-2-oxopentanoate [mitochondria] + H+ [mitochondria] + lipoamide [mitochondria] + 2.9551e-05 prot_P12694 [extracellular] + 2.9551e-05 prot_P21953 [extracellular] + 2.9551e-05 prot_Q6ZNR0 [extracellular] → CO2 [mitochondria] + S-(3-methylbutanoyl)-dihydrolipoamide [mitochondria]. (No1), encoded by BCKDHB and TMEM91 and BCKDHA.
- CoA [mitochondria] + S-(3-methylbutanoyl)-dihydrolipoamide [mitochondria] + 6.2749e-06 prot_P11182 [extracellular] → dihydrolipoamide [mitochondria] + isovaleryl-CoA [mitochondria]. (No1), encoded by DBT.
- isovaleryl-CoA [mitochondria] + ubiquinone [mitochondria] + 2.7778e-05 prot_P26440 [extracellular] → 3-methylcrotonyl-CoA [mitochondria] + ubiquinol [mitochondria]. (reversible) (No1), encoded by IVD.
- 3-methylcrotonyl-CoA [mitochondria] + ubiquinol [mitochondria] + 2.7778e-05 prot_P26440 [extracellular] → isovaleryl-CoA [mitochondria] + ubiquinone [mitochondria]. (No1), encoded by IVD.
- 3-methylcrotonyl-CoA [mitochondria] + ATP [mitochondria] + HCO3- [mitochondria] + 6.9444e-05 prot_Q96RQ3 [extracellular] + 6.9444e-05 prot_Q9HCC0 [extracellular] → 3-methylglutaconyl-CoA [mitochondria] + ADP [mitochondria] + H+ [mitochondria] + Pi [mitochondria]. (No1), encoded by MCCC1 and MCCC2.
- 3-methylglutaconyl-CoA [mitochondria] + H2O [mitochondria] + 2.0129e-06 prot_Q13825 [extracellular] → HMG-CoA [mitochondria]. (No1), encoded by AUH.
- HMG-CoA [mitochondria] + 4.085e-05 prot_Q13825 [extracellular] → 3-methylglutaconyl-CoA [mitochondria] + H2O [mitochondria]. (reversible) (No1), encoded by AUH.
- 4-methyl-2-oxopentanoate [mitochondria] + CoA [mitochondria] + NAD+ [mitochondria] + 2.9551e-05 prot_P12694 [extracellular] + 2.9551e-05 prot_P21953 [extracellular] + 2.9551e-05 prot_Q6ZNR0 [extracellular] → CO2 [mitochondria] + isovaleryl-CoA [mitochondria] + NADH [mitochondria]. (No1), encoded by BCKDHB and TMEM91 and BCKDHA.
- AKG [mitochondria] + L-3-amino-isobutanoate [mitochondria] + 9.5238e-06 prot_P80404 [extracellular] → 2-methyl-3-oxopropanoate [mitochondria] + glutamate [mitochondria]. (reversible) (No1), encoded by ABAT.
- 2-methyl-3-oxopropanoate + H2O + NAD+ → pmet_HMR_3759 in the mitochondria. (arm), encoded by ALDH3A2 or ALDH2 or ALDH1B1 or AOX1 or ALDH9A1 or ALDH7A1.
- 7.9365e-05 prot_P51648 [extracellular] + pmet_HMR_3759 [mitochondria] → 2 H+ [mitochondria] + methylmalonate [mitochondria] + NADH [mitochondria]. (No1), encoded by ALDH3A2.
- CoA [mitochondria] + H+ [mitochondria] + methylmalonate [mitochondria] + 2.2046e-05 prot_Q02252 [extracellular] → (R)-methylmalonyl-CoA [mitochondria] + H2O [mitochondria]. (No1), encoded by ALDH6A1.
- 7.9365e-05 prot_P05091 [extracellular] + pmet_HMR_3759 [mitochondria] → 2 H+ [mitochondria] + methylmalonate [mitochondria] + NADH [mitochondria]. (No2), encoded by ALDH2.
- 7.9365e-05 prot_P30837 [extracellular] + pmet_HMR_3759 [mitochondria] → 2 H+ [mitochondria] + methylmalonate [mitochondria] + NADH [mitochondria]. (No3), encoded by ALDH1B1.
- 9.2593e-06 prot_Q06278 [extracellular] + pmet_HMR_3759 [mitochondria] → 2 H+ [mitochondria] + methylmalonate [mitochondria] + NADH [mitochondria]. (No4), encoded by AOX1.
- 7.9365e-05 prot_P49189 [extracellular] + pmet_HMR_3759 [mitochondria] → 2 H+ [mitochondria] + methylmalonate [mitochondria] + NADH [mitochondria]. (No5), encoded by ALDH9A1.
- 7.9365e-05 prot_P49419 [extracellular] + pmet_HMR_3759 [mitochondria] → 2 H+ [mitochondria] + methylmalonate [mitochondria] + NADH [mitochondria]. (No6), encoded by ALDH7A1.
- AKG [mitochondria] + D-3-amino-isobutanoate [mitochondria] + 9.5238e-06 prot_P80404 [extracellular] → 2-methyl-3-oxopropanoate [mitochondria] + glutamate [mitochondria]. (reversible) (No1), encoded by ABAT.
- pmet_HMR_3757 [mitochondria] + 1.8396e-05 prot_P31937 [extracellular] → 2-methyl-3-oxopropanoate [mitochondria] + H+ [mitochondria] + NADH [mitochondria]. (No2), encoded by HIBADH.
- 1.5288e-07 prot_Q16836 [extracellular] + pmet_HMR_3757 [mitochondria] → 2-methyl-3-oxopropanoate [mitochondria] + H+ [mitochondria] + NADH [mitochondria]. (No3), encoded by HADH.
- 6.825e-06 prot_P45954 [extracellular] + pmet_HMR_3751 [mitochondria] → methacrylyl-CoA [mitochondria] + ubiquinol [mitochondria]. (No2), encoded by ACADSB.
- 3-methyl-2-oxobutyrate [mitochondria] + H+ [mitochondria] + lipoamide [mitochondria] + 2.9551e-05 prot_P12694 [extracellular] + 2.9551e-05 prot_P21953 [extracellular] + 2.9551e-05 prot_Q6ZNR0 [extracellular] → CO2 [mitochondria] + S-(2-methylpropanoyl)-dihydrolipoamide [mitochondria]. (No1), encoded by BCKDHB and TMEM91 and BCKDHA.